Threonine and Lysine Metabolism in an organism or community that the file does not name
Subsystem of E. coli iJR904 (bioasp/meneco-pp), a genome-scale metabolic model of an organism or community that the file does not name. It holds 12 reactions.
The model file names no subsystems; reactions are grouped by the subsystem or pathway that their identifiers have in BiGG, VMH, KEGG or MetaCyc, so a group may be only a fragment of its pathway.

- asp-L + ATP C10H12N5O13P3 ⇌ ADP C10H12N5O10P2 + 4-Phospho-L-aspartate in the cytosol. Aspartate kinase (EC 2.7.2.4), no gene assigned.
- L-Aspartate 4-semialdehyde + NADP+ + Phosphate ⇌ H+ + NADPH + 4-Phospho-L-aspartate in the cytosol. Aspartate-semialdehyde dehydrogenase (EC 1.2.1.11), no gene assigned.
- athr-L + NADP+ ⇌ L-2-Amino-3-oxobutanoate + H+ + NADPH in the cytosol. L-allo-threonine dehydrogenase (EC 1.1.1.381), no gene assigned.
- 2,3-Dihydrodipicolinate + H+ + NADPH → NADP+ + 2,3,4,5-Tetrahydrodipicolinate in the cytosol. Dihydrodipicolinate reductase (NADPH) (EC 1.3.1.26), no gene assigned.
- hom-L + NADP+ ⇌ H+ + NADPH + L-Aspartate 4-semialdehyde in the cytosol. Homoserine dehydrogenase (NADPH) (EC 1.1.1.3), no gene assigned.
- ATP C10H12N5O13P3 + hom-L → ADP C10H12N5O10P2 + H+ + O-Phospho-L-homoserine in the cytosol. Homoserine kinase (EC 2.7.1.39), no gene assigned.
- H2O + O-Phospho-L-homoserine → thr-L + Phosphate in the cytosol. Threonine synthase (EC 4.2.3.1), no gene assigned.
- H+ + lys-L → CO2 + 1,5-Diaminopentane in the cytosol. Lysine decarboxylase (EC 4.1.1.18), no gene assigned.
- H2O + L-Threonine O-3-phosphate → Phosphate + thr-L in the periplasm. Phospho-L-threonine phosphatase (periplasmic) (EC 3.1.3), no gene assigned.
- H2O + N-Succinyl-LL-2,6-diaminoheptanedioate → Succinate + 26dap-LL in the cytosol. Succinyl-diaminopimelate desuccinylase (EC 3.5.1.18), no gene assigned.
- 26dap-LL ⇌ Meso-2,6-Diaminoheptanedioate in the cytosol. Diaminopimelate epimerase (EC 5.1.1.7), no gene assigned.
- 2-Oxoglutarate + N-Succinyl-LL-2,6-diaminoheptanedioate ⇌ glu-L + N-Succinyl-2-L-amino-6-oxoheptanedioate in the cytosol. Succinyldiaminopimelate transaminase (EC 2.6.1.17), no gene assigned.